glyoxylate cycle in Phocaeicola dorei DSM 17855
Subsystem of Generated by homology with MetaCyc database (JunGeng/Microbiota-D3), a genome-scale metabolic model of Phocaeicola dorei DSM 17855. It holds 4 reactions and 4 genes.

1. malate dehydrogenase;malate dehydrogenase (NAD-linked);malate dehydrogenase (NAD), EC 1.1.1.37
   (S)-malate + NAD+ <-> NADH + oxaloacetate + H+  (system)
   Genes: mdh or GKD17_RS18485

2. citrate synthase, EC 2.3.3.16, 2.3.3.1
   acetyl-CoA + oxaloacetate + H2O -> citrate + CoA + H+  (system)
   Genes: GKD17_RS03465

3. citrate hydro-lyase;citrate dehydratase;citrate hydro-lyase (cis-aconitate-forming);aconitase;aconitate hydratase;Cytoplasmic aconitate hydratase
   citrate <-> cis-aconitate + H2O  (system)
   Genes: GKD17_RS03455

4. D-threo-isocitrate hydro-lyase (cis-aconitate-forming);aconitate hydratase;aconitase
   cis-aconitate + H2O <-> D-threo-isocitrate  (system)
   Genes: GKD17_RS03455